Cardiolipin Biosynthesis CL(i-13:0/i-20:0/i-22:0/i-22:0) (SMP0059817, PW060761)

Organism: Homo sapiens
Category: Disease

Description
Cardiolipin (CL) is an important component of the inner mitochondrial membrane where it constitutes about 20% of the total lipid composition. It is essential for the optimal function of numerous enzymes that are involved in mitochondrial energy metabolism. (Wikipedia) Cardiolipin biosynthesis occurs mainly in the mitochondria, but there also exists an alternative synthesis route for CDP-diacylglycerol that takes place in the endoplasmic reticulum. This second route may supplement this pathway. All membrane-localized enzymes are coloured dark green in the image. First, dihydroxyacetone phosphate (or glycerone phosphate) from glycolysis is used by the cytosolic enzyme glycerol-3-phosphate dehydrogenase [NAD(+)] to synthesize sn-glycerol 3-phosphate. Second, the mitochondrial outer membrane enzyme glycerol-3-phosphate acyltransferase esterifies an acyl-group to the sn-1 position of sn-glycerol 3-phosphate to form 1-acyl-sn-glycerol 3-phosphate (lysophosphatidic acid or LPA). Third, the enzyme 1-acyl-sn-glycerol-3-phosphate acyltransferase converts LPA into phosphatidic acid (PA or 1,2-diacyl-sn-glycerol 3-phosphate) by esterifying an acyl-group to the sn-2 position of the glycerol backbone. PA is then transferred to the inner mitochondrial membrane to continue cardiolipin synthesis. Fourth, magnesium-dependent phosphatidate cytidylyltransferase catalyzes the conversion of PA into CDP-diacylglycerol. Fifth, CDP-diacylglycerol--glycerol-3-phosphate 3-phosphatidyltransferase synthesizes phosphatidylglycerophosphate (PGP). Sixth, phosphatidylglycerophosphatase and protein-tyrosine phosphatase dephosphorylates PGP to form phosphatidylglycerol (PG). Last, cardiolipin synthase catalyzes the synthesis of cardiolipin by transferring a phosphatidyl group from a second CDP-diacylglycerol to PG. It requires a divalent metal cation cofactor. Newly synthesized cardiolipins undergo remodeling, a process carried out by the enzyme tafazzin. A mutated tafazzin gene disrupts this post-synthetic remodeling and causes Barth syndrome (BTHS), an X-linked human disease (PMID: 16973164). BTHS patients seem to lack acyl specificity and consequently, many potential cardiolipin species can exist (PMID: 16226238).

Steps
1. NADH + Dihydroxyacetone phosphate + Hydrogen Ion => NAD + Glycerol 3-phosphate; catalysed by Glycerol-3-phosphate dehydrogenase [NAD(+)], cytoplasmic (GPD1)
2. Isotridecanoyl-CoA + Glycerol 3-phosphate => Coenzyme A + LPA(i-13:0/0:0); catalysed by Glycerol-3-phosphate acyltransferase 1, mitochondrial (GPAM)
3. LPA(i-13:0/0:0) + Isoeicosanoyl-CoA => Coenzyme A + PA(i-13:0/i-20:0); catalysed by 1-acyl-sn-glycerol-3-phosphate acyltransferase epsilon (AGPAT5)
4. Cytidine triphosphate + PA(i-13:0/i-20:0) => CDP-DG(i-13:0/i-20:0) + Pyrophosphate; catalysed by Phosphatidate cytidylyltransferase 2 (CDS2); EC 2.7.7.41
5. CDP-DG(i-13:0/i-20:0) + Glycerol 3-phosphate => Cytidine monophosphate + PGP(i-13:0/i-20:0); catalysed by CDP-diacylglycerol--glycerol-3-phosphate 3-phosphatidyltransferase, mitochondrial (PGS1); EC 2.7.8.5
6. Water + PGP(i-13:0/i-20:0) => PG(i-13:0/i-20:0) + Phosphate; catalysed by Phosphatidylglycerophosphatase and protein-tyrosine phosphatase 1 (PTPMT1)
7. PG(i-13:0/i-20:0) + CDP-DG(i-22:0/i-22:0) => Cytidine monophosphate + CL(i-13:0/i-20:0/i-22:0/i-22:0); catalysed by Cardiolipin synthase (CRLS1)

Linked pathways
Glycolysis via Dihydroxyacetone phosphate

Proteins
Phosphatidate cytidylyltransferase 2 (CDS2, O95674); Cardiolipin synthase (CRLS1, Q9UJA2); CDP-diacylglycerol--glycerol-3-phosphate 3-phosphatidyltransferase, mitochondrial (PGS1, Q32NB8); Glycerol-3-phosphate acyltransferase 1, mitochondrial (GPAM, Q9HCL2); Glycerol-3-phosphate dehydrogenase [NAD(+)], cytoplasmic (GPD1, P21695); Phosphatidylglycerophosphatase and protein-tyrosine phosphatase 1 (PTPMT1, Q8WUK0); 1-acyl-sn-glycerol-3-phosphate acyltransferase epsilon (AGPAT5, Q9NUQ2)

Metabolites
CDP-DG(i-13:0/i-20:0); CDP-DG(i-22:0/i-22:0); CL(i-13:0/i-20:0/i-22:0/i-22:0); Coenzyme A; Cytidine monophosphate; Cytidine triphosphate; Dihydroxyacetone phosphate; Glycerol 3-phosphate; Hydrogen Ion; Isoeicosanoyl-CoA; Isotridecanoyl-CoA; LPA(i-13:0/0:0); NAD; NADH; PA(i-13:0/i-20:0); PG(i-13:0/i-20:0); PGP(i-13:0/i-20:0); Phosphate; Pyrophosphate; Water

References
PMID 16678169, PMID 21173190, PMID 22409430, PMID 18238778, PMID 16460752, PMID 24549054, PMID 7772607, PMID 14702039, PMID 17974005